One subsystem of AGORA2 Streptococcus mutans 5SM3, a genome-scale metabolic model of Streptococcus mutans 5SM3, version 2.01: 11 reactions and 1 gene.

1. adenosylcobyric acid synthase (glutamine-hydrolysing), EC 6.3.5.10
   Adenosyl cobyrinate diamide + 4 ATP + 4 L-glutamine + 4 H2O → adenosyl-cobyric acid + 4 ADP + 4 L-glutamate + 4 H+ + 4 phosphate  (cytosol)
   Genes: 857142.3.712.peg

2. Cobinamide adenyltransferase, EC 2.5.1.17
   ATP + Cobinamide + H+ ⇌ Adenosyl cobinamide + triphosphate(5-)  (cytosol)

3. Adenosyl cobinamide kinase, EC 2.7.1.156
   Adenosyl cobinamide + ATP → Adenosyl cobinamide phosphate + ADP + H+  (cytosol)

4. Adenosyl cobinamide phosphate guanyltransferase, EC 2.7.1.156
   Adenosyl cobinamide phosphate + GTP + H+ → Adenosine-GDP-cobinamide + Diphosphate  (cytosol)

5. Adenosylcobalamin 5-phosphate synthase, EC 3.1.3.73
   Adenosine-GDP-cobinamide + N1-(alpha-D-ribosyl)-5,6-dimethylbenzimidazole → Adenosylcobalamin + GMP + H+  (cytosol)

6. Oxygen Independent coproporphyrinogen-III oxidase, EC 1.3.99.22
   2 S-Adenosyl-L-methionine + Coproporphyrinogen III → 2 CO2 + 2 5-Deoxyadenosine + 2 L-methionine + Protoporphyrinogen IX  (cytosol)

7. protoporphyrinogen oxidase (anaerobic), EC 1.3.3.4
   3 Fumarate + Protoporphyrinogen IX → Protoporphyrin + 3 Succinate  (cytosol)

8. alpha-ribazole 5-phosphate phosphatase, EC 3.1.3.-
   N1-(5-Phospho-alpha-D-ribosyl)-5,6-dimethylbenzimidazole + H2O → phosphate + N1-(alpha-D-ribosyl)-5,6-dimethylbenzimidazole  (cytosol)

9. uroporphyrinogen methyltransferase, EC 2.1.1.107
   2 S-Adenosyl-L-methionine + Uroporphyrinogen III → 2 S-Adenosyl-L-homocysteine + dihydrosirohydrochlorin + H+  (cytosol)

10. sirohydrochlorin dehydrogenase (NAD), EC 1.3.1.76, 2.1.1.107
   dihydrosirohydrochlorin + NAD+ → H+ + NADH + sirohydrochlorin  (cytosol)

11. sirohydrochlorin ferrochelatase, EC 2.1.1.107, 1.3.1.76, 4.99.1.4
   Fe2+ + sirohydrochlorin → 3 H+ + Siroheme  (cytosol)

Subsystem: Vitamin B12 metabolism